One subsystem of C_symbiosum (DriesClose/Validation-PaRMMoSaHN), a genome-scale metabolic model of an organism or community that the file does not name: 4 reactions and 4 genes.

- H+ + Pyruvate + Glyceraldehyde3-phosphate => CO2 + 1-deoxy-D-xylulose5-phosphate in the cytosol. 1-Deoxy-D-xylulose-5-phosphate pyruvate-lyase (carboxylating) (EC 2.2.1.7, 4.1.3.37), encoded by NOEMGP_07470.
- NADPH + S-Adenosyl-L-methionine + L-Tyrosine => H+ + NADP + L-Methionine + 5'-Deoxyadenosine + p-Cresol + Iminoglycine in the cytosol. 2-iminoacetate synthase (EC 4.1.99.19), encoded by NOEMGP_12470.
- L-Cysteine + a [ThiI sulfur-carrier protein]-L-cysteine => L-Alanine + a ThiI persulfide in the cytosol. RXN-9787 (EC 2.8.1.7), encoded by NOEMGP_18350 or NOEMGP_21755.
- 2 Reducedferredoxin + a ThiI persulfide + Adenylated-ThiS-Proteins => AMP + 2 Oxidizedferredoxin + a [ThiI sulfur-carrier protein]-L-cysteine + C-terminal Gly-NH-CH(2)-C(O)SH residue in the cytosol. RXN-9788 (EC 2.8.1.7), encoded by NOEMGP_18350 or NOEMGP_21755.

Genes: NOEMGP_07470, NOEMGP_18350, NOEMGP_21755, NOEMGP_12470

Subsystem: THIAZOLE-SYN-GS1